L-arginine biosynthesis I (via L-ornithine) in an organism or community that the file does not name
Subsystem of Generated by homology with MetaCyc database (JunGeng/Microbiota-D3), a genome-scale metabolic model of an organism or community that the file does not name. It holds 4 reactions and 7 genes.

1. carbamoyl phosphate synthase;carbamoyl-phosphate synthetase;carbamoyl phosphate synthetase;glutamine-dependent carbamoyl-phosphate synthase;carbamoyl-phosphate synthase (glutamine-hydrolysing) (CARBPSYN-RXN), EC 6.3.5.5
   2 ATP + L-glutamine + hydrogencarbonate + H2O -> 2 ADP + carbamoyl phosphate + L-glutamate + 2 H+ + phosphate  (system)
   Genes: WP_003497243.1 or WP_003501353.1 or WP_003507638.1 or WP_044911138.1
   Rhea 18634; KEGG R00575

2. L-ornithine carbamoyltransferase;ornithine carbamoyltransferase, catabolic (ORNCARBAMTRANSFER-RXN), EC 2.1.3.3
   carbamoyl phosphate + L-ornithine <-> L-citrulline + H+ + phosphate  (system)
   Genes: WP_003510514.1
   Rhea 19516; KEGG R01398

3. arginosuccinate synthetase;argininosuccinate synthase (ARGSUCCINSYN-RXN), EC 6.3.4.5
   ATP + L-aspartate + L-citrulline -> AMP + L-arginino-succinate + diphosphate + H+  (system)
   Genes: WP_004461972.1
   Rhea 10932; KEGG R01954

4. argininosuccinate lyase;argininosuccinase (ARGSUCCINLYA-RXN), EC 4.3.2.1
   L-arginino-succinate <-> L-arginine + fumarate  (system)
   Genes: WP_004461969.1
   Rhea 24023; KEGG R01086